One subsystem of Lactobacillus johnsonii strain UMNLJ54 (Tjmoutinho/Lactobacillus), a genome-scale metabolic model of Lactobacillus johnsonii: 7 reactions and 9 genes.
The model file names no subsystems; reactions are grouped by the subsystem or pathway that their identifiers have in BiGG, VMH, KEGG or MetaCyc, so a group may be only a fragment of its pathway.

- 2 Cytochrome c3+ + D-Lactate <=> Pyruvate + 2 H+ + 2 Cytochrome c2+ in the cytosol. (R)-Lactate:ferricytochrome-c 2-oxidoreductase (EC 1.1.2.4), encoded by 33959_._338_._peg_._1983.
- O2 + Phosphate + Pyruvate + H+ => CO2 + H2O2 + Acetylphosphate in the cytosol. Pyruvate:oxygen 2-oxidoreductase (phosphorylating) (EC 1.2.3.3), encoded by 33959_._338_._peg_._121.
- NAD + D-Lactate <=> NADH + Pyruvate + H+ in the cytosol. (R)-Lactate:NAD+ oxidoreductase (EC 1.1.1.28), encoded by 33959_._338_._peg_._1983 or 33959_._338_._peg_._1983.
- 2 Cytochrome c3+ + L-Lactate <=> Pyruvate + 2 H+ + 2 Cytochrome c2+ in the cytosol. (S)-Lactate:ferricytochrome-c 2-oxidoreductase (EC 1.1.2.3), encoded by 33959_._338_._peg_._1074 or 33959_._338_._peg_._1398 or 33959_._338_._peg_._145 or 33959_._338_._peg_._746.
- Phosphate + Oxaloacetate + H+ <=> H2O + CO2 + Phosphoenolpyruvate in the cytosol. phosphate:oxaloacetate carboxy-lyase (adding phosphate;phosphoenolpyruvate-forming) (EC 4.1.1.31), encoded by 33959_._338_._peg_._1461.
- Oxaloacetate + H+ => CO2 + Pyruvate in the cytosol. oxaloacetate carboxy-lyase (pyruvate-forming) (EC 1.1.1.38, 1.1.1.40, 4.1.1.112), encoded by 33959_._338_._peg_._1183.
- L-Lactate <=> Formate + Acetaldehyde in the cytosol. (S)-lactate acetaldehyde-lyase (formate-forming) (EC 4.1.2.36), encoded by 33959_._338_._peg_._260.

Subsystem: Pyruvate metabolism